Galactose metabolism in Paraclostridium bifermentans WYM
Subsystem of AGORA2 Paraclostridium bifermentans WYM, a genome-scale metabolic model of Paraclostridium bifermentans WYM, version 2.01. It holds 6 reactions and 9 genes.
Reactions are grouped by the subsystem they have in other AGORA2 strains.

reaction | equation | compartment | EC | gene rule | PMID
GALK: Galactokinase | ATP + D-Galactose => ADP + D-galactopyranose 1-phosphate + H+ | cytoplasm | 2.7.1.6 | Paraclostridium_bifermentans_WYM__.RAST.CDS.1381 | -
GALT: Galactose-1-Phosphate Uridylyltransferase | D-galactopyranose 1-phosphate + H+ + UTP <=> Diphosphate + UDP-D-galactose(2-) | cytoplasm | 2.7.7.10, 2.7.7.64 | Paraclostridium_bifermentans_WYM__.RAST.CDS.1380 or Paraclostridium_bifermentans_WYM__.RAST.CDS.789 | -
UDPG4E: UDPglucose 4-Epimerase | UDPglucose <=> UDP-D-galactose(2-) | cytoplasm | 5.1.3.2 | Paraclostridium_bifermentans_WYM__.RAST.CDS.2514 or Paraclostridium_bifermentans_WYM__.RAST.CDS.1708 | -
UGLT: UDPglucose-Hexose-1-Phosphate Uridylyltransferase | D-galactopyranose 1-phosphate + UDPglucose <=> D-Glucose 1-phosphate + UDP-D-galactose(2-) | cytoplasm | 2.7.7.12 | - | -
GALU: UTP-Glucose-1-Phosphate Uridylyltransferase | D-Glucose 1-phosphate + H+ + UTP <=> Diphosphate + UDPglucose | cytoplasm | 2.7.7.9 | Paraclostridium_bifermentans_WYM__.RAST.CDS.1724 or Paraclostridium_bifermentans_WYM__.RAST.CDS.2316 or Paraclostridium_bifermentans_WYM__.RAST.CDS.2515 | -
TGBPA: Tagatose-bisphosphate aldolase | D-Tagatose 1,6-biphosphate <=> Dihydroxyacetone phosphate + Glyceraldehyde 3-phosphate | cytoplasm | 4.1.2.40 | Paraclostridium_bifermentans_WYM__.RAST.CDS.1499 | -

Genes: Paraclostridium_bifermentans_WYM__.RAST.CDS.1381, Paraclostridium_bifermentans_WYM__.RAST.CDS.1380, Paraclostridium_bifermentans_WYM__.RAST.CDS.789, Paraclostridium_bifermentans_WYM__.RAST.CDS.1724, Paraclostridium_bifermentans_WYM__.RAST.CDS.2316, Paraclostridium_bifermentans_WYM__.RAST.CDS.2515, Paraclostridium_bifermentans_WYM__.RAST.CDS.1499, Paraclostridium_bifermentans_WYM__.RAST.CDS.2514, Paraclostridium_bifermentans_WYM__.RAST.CDS.1708